One subsystem of AGORA2 Vibrio parahaemolyticus v110, a genome-scale metabolic model of Vibrio parahaemolyticus v110, version 2.01: 7 reactions and 9 genes.

- H2O + Maltose → 2 D-glucose in the cytosol. Alpha-Glucosidase (EC 3.2.1.20), encoded by I605_RS0104430.
- 2 Sucrose ⇌ 1F-beta-D-Fructosylsucrose + D-glucose in the cytosol. Sucrose:sucrose 1F-beta-D-fructosyltransferase, encoded by I605_RS0122735 or WP_005479835.1.
- H2O + Maltose 6-phosphate → D-Glucose 6-phosphate + D-glucose in the cytosol. maltose-6-phosphate hydrolase (EC 3.2.1.122), no gene assigned.
- Acetyl-CoA + Maltose ⇌ Acetyl-maltose + CoA in the cytosol. maltose O-acetyltransferase (EC 2.3.1.79), encoded by WP_023623656.1 or I605_RS0109530.
- H2O + alpha,alpha-Trehalose 6-phosphate → D-Glucose 6-phosphate + D-glucose in the cytosol. trehalose-6-phosphate hydrolase (EC 3.2.1.93), encoded by I605_RS0103910.
- H2O + UDPglucose → D-Glucose 1-phosphate + 2 H+ + UMP in the cytosol. UDPglucose Pyrophosphohydrolase (EC 3.6.1.45, 3.6.1.8, 3.6.1.9), encoded by I605_RS0103660 or I605_RS0122830.
- 3-Phospho-D-glyceroyl phosphate + D-Glucose 1-phosphate ⇌ 3-Phospho-D-glycerate + Alpha-D-Glucose 1,6-bisphosphate in the cytosol. 3 phospho D glyceroyl phosphate alpha D glucose 1 phosphate 6 phosphotransferase, encoded by I605_RS0106320.

Genes: I605_RS0106320, I605_RS0104430, WP_023623656.1, I605_RS0109530, I605_RS0122735, WP_005479835.1, I605_RS0103910, I605_RS0103660, I605_RS0122830

Subsystem: Starch and sucrose metabolism